Cardiolipin Biosynthesis CL(20:1(11Z)/18:2(9Z,12Z)/18:2(9Z,12Z)/18:1(11Z)) (SMP0071978, PW072994)

Organism: Mus musculus
Category: Metabolic

Description:
Cardiolipin (CL) is an important component of the inner mitochondrial membrane where it constitutes about 20% of the total lipid composition. It is essential for the optimal function of numerous enzymes that are involved in mitochondrial energy metabolism (Wikipedia). Cardiolipin biosynthesis occurs mainly in the mitochondria, but there also exists an alternative synthesis route for CDP-diacylglycerol that takes place in the endoplasmic reticulum. This second route may supplement this pathway. All membrane-localized enzymes are coloured dark green in the image. First, dihydroxyacetone phosphate (or glycerone phosphate) from glycolysis is used by the cytosolic enzyme glycerol-3-phosphate dehydrogenase [NAD(+)] to synthesize sn-glycerol 3-phosphate. Second, the mitochondrial outer membrane enzyme glycerol-3-phosphate acyltransferase esterifies an acyl-group to the sn-1 position of sn-glycerol 3-phosphate to form 1-acyl-sn-glycerol 3-phosphate (lysophosphatidic acid or LPA). Third, the enzyme 1-acyl-sn-glycerol-3-phosphate acyltransferase converts LPA into phosphatidic acid (PA or 1,2-diacyl-sn-glycerol 3-phosphate) by esterifying an acyl-group to the sn-2 position of the glycerol backbone. PA is then transferred to the inner mitochondrial membrane to continue cardiolipin synthesis. Fourth, magnesium-dependent phosphatidate cytidylyltransferase catalyzes the conversion of PA into CDP-diacylglycerol. Fifth, CDP-diacylglycerol--glycerol-3-phosphate 3-phosphatidyltransferase synthesizes phosphatidylglycerophosphate (PGP). Sixth, phosphatidylglycerophosphatase and protein-tyrosine phosphatase dephosphorylates PGP to form phosphatidylglycerol (PG). Last, cardiolipin synthase catalyzes the synthesis of cardiolipin by transferring a phosphatidyl group from a second CDP-diacylglycerol to PG. It requires a divalent metal cation cofactor.

Reactions and transport:
1. NADH + Dihydroxyacetone phosphate + Hydrogen Ion => NAD + Glycerol 3-phosphate; catalyst: Glycerol-3-phosphate dehydrogenase [NAD(+)], cytoplasmic (Gpd1)
2. Gondoyl-CoA + Glycerol 3-phosphate => Coenzyme A + LPA(20:1(11Z)/0:0); catalyst: Glycerol-3-phosphate acyltransferase 1, mitochondrial (Gpam)
3. Linoleoyl-CoA + LPA(20:1(11Z)/0:0) => Coenzyme A + PA(20:1(11Z)/18:2(9Z,12Z)); catalyst: 1-acyl-sn-glycerol-3-phosphate acyltransferase epsilon (Agpat5)
4. Transport: PA(20:1(11Z)/18:2(9Z,12Z)) [Mitochondrial Outer Membrane] => PA(20:1(11Z)/18:2(9Z,12Z)) [Mitochondrial Inner Membrane]
5. Cytidine triphosphate + PA(20:1(11Z)/18:2(9Z,12Z)) => CDP-DG(20:1(11Z)/18:2(9Z,12Z)) + Pyrophosphate; catalyst: Phosphatidate cytidylyltransferase 2 (Cds2); EC 2.7.7.41
6. CDP-DG(20:1(11Z)/18:2(9Z,12Z)) + Glycerol 3-phosphate => Cytidine monophosphate + PGP(20:1(11Z)/18:2(9Z,12Z)); catalyst: CDP-diacylglycerol--glycerol-3-phosphate 3-phosphatidyltransferase, mitochondrial (Pgs1); EC 2.7.8.5
7. Water + PGP(20:1(11Z)/18:2(9Z,12Z)) => PG(20:1(11Z)/18:2(9Z,12Z)) + Phosphate; catalyst: Phosphatidylglycerophosphatase and protein-tyrosine phosphatase 1 (Ptpmt1)
8. CDP-DG(18:2(9Z,12Z)/18:1(11Z)) + PG(20:1(11Z)/18:2(9Z,12Z)) => Cytidine monophosphate + CL(20:1(11Z)/18:2(9Z,12Z)/18:2(9Z,12Z)/18:1(11Z)); catalyst: Cardiolipin synthase (CMP-forming) (Crls1)

Linked pathways:
Glycolysis via Dihydroxyacetone phosphate

Proteins:
Glycerol-3-phosphate acyltransferase 1, mitochondrial (Gpam, Q61586); Phosphatidylglycerophosphatase and protein-tyrosine phosphatase 1 (Ptpmt1, Q66GT5); CDP-diacylglycerol--glycerol-3-phosphate 3-phosphatidyltransferase, mitochondrial (Pgs1, Q8BHF7); Phosphatidate cytidylyltransferase 2 (Cds2, Q99L43); 1-acyl-sn-glycerol-3-phosphate acyltransferase epsilon (Agpat5, Q9D1E8); Cardiolipin synthase (CMP-forming) (Crls1, Q80ZM8); Glycerol-3-phosphate dehydrogenase [NAD(+)], cytoplasmic (Gpd1, P13707)

Metabolites:
CDP-DG(18:2(9Z,12Z)/18:1(11Z)); CDP-DG(20:1(11Z)/18:2(9Z,12Z)); CL(20:1(11Z)/18:2(9Z,12Z)/18:2(9Z,12Z)/18:1(11Z)); Coenzyme A; Cytidine monophosphate; Cytidine triphosphate; Dihydroxyacetone phosphate; Glycerol 3-phosphate; Gondoyl-CoA; Hydrogen Ion; LPA(20:1(11Z)/0:0); Linoleoyl-CoA; NAD; NADH; PA(20:1(11Z)/18:2(9Z,12Z)); PG(20:1(11Z)/18:2(9Z,12Z)); PGP(20:1(11Z)/18:2(9Z,12Z)); Phosphate; Pyrophosphate; Water